One subsystem of workspaceWorkingMsiModel25Aug (franciscozorrilla/Chalmers-iGEM2018), a genome-scale metabolic model of an organism or community that the file does not name: 113 reactions and 79 genes.

1. HMR_1581, EC 1.14.13.17
   cholesterol + H+ + NADPH + O2 => 7alpha-hydroxycholesterol + H2O + NADP+  (system)
   Genes: CYP7A1

2. HMR_1584, EC 1.1.1.181
   7alpha-hydroxycholesterol + NAD+ => 7alpha-hydroxycholest-4-en-3-one + H+ + NADH  (system)
   Genes: HSD3B7

3. HMR_1589, EC 1.14.13.95
   7alpha-hydroxycholest-4-en-3-one + H+ + NADPH + O2 => 7alpha,12alpha-dihydroxycholest-4-en-3-one + H2O + NADP+  (system)
   Genes: CYP8B1

4. HMR_1595, EC 1.3.1.3, 1.3.99.6
   7alpha,12alpha-dihydroxycholest-4-en-3-one + H+ + NADPH => 7alpha,12alpha-dihydroxy-5beta-cholestan-3-one + NADP+  (system)
   Genes: AKR1D1

5. HMR_1598, EC 1.1.1.50
   7alpha,12alpha-dihydroxy-5beta-cholestan-3-one + H+ + NADH => 5beta-cholestan-3alpha,7alpha,12alpha-triol + NAD+  (system)
   Genes: AKR1C4

6. HMR_1604, EC 1.14.13.15
   5beta-cholestan-3alpha,7alpha,12alpha-triol + H+ + NADPH + O2 => 5beta-cholestane-3alpha,7alpha,12alpha,26-tetrol + H2O + NADP+  (system)
   Genes: CYP27A1

7. HMR_1608, EC 1.14.13.15
   5beta-cholestane-3alpha,7alpha,12alpha,26-tetrol + NAD+ => 3alpha,7alpha,12alpha-trihydroxy-5beta-cholestan-26-al + H+ + NADH  (system)
   Genes: CYP27A1

8. HMR_1611, EC 1.14.13.15
   3alpha,7alpha,12alpha-trihydroxy-5beta-cholestan-26-al + H2O + NAD+ => 3alpha,7alpha,12alpha-trihydroxy-5beta-cholestanate + H+ + NADH  (system)
   Genes: CYP27A1

9. HMR_1624, EC 6.2.1.7
   3alpha,7alpha,12alpha-trihydroxy-5beta-cholestanate + ATP + CoA => 25(R)THCA-CoA + AMP + PPi  (system)
   Genes: SLC27A5 or SLC27A2

10. HMR_1632, EC 5.1.99.4
   25(R)THCA-CoA => 25(S)THCA-CoA  (system)
   Genes: AMACR

11. Acyl Coenzyme A Oxidase, EC 1.17.99.-, 1.3.3.6
   25(S)THCA-CoA + O2 => 3alpha,7alpha,12alpha-trihydroxy-5beta-cholest-24-enoyl-CoA + H2O2  (system)
   Genes: ACOX3 or ACOX1

12. HMR_1638, EC 1.3.3.6, 1.17.99.-
   25(S)THCA-CoA + FADH2 + O2 => 3alpha,7alpha,12alpha-trihydroxy-5beta-cholest-24-enoyl-CoA + FAD + 2 H2O  (system)
   Genes: ACOX3 or ACOX1

13. HMR_1613, EC 1.14.13.15
   3alpha,7alpha,12alpha-trihydroxy-5beta-cholestan-26-al + H+ + NADH + O2 => 3alpha,7alpha,12alpha-trihydroxy-5beta-cholestanate + H2O + NAD+  (system)
   Genes: CYP27A1

14. HMR_1614, EC 1.14.13.15
   3alpha,7alpha,12alpha-trihydroxy-5beta-cholestan-26-al + H+ + NADPH + O2 => 3alpha,7alpha,12alpha-trihydroxy-5beta-cholestanate + H2O + NADP+  (system)
   Genes: CYP27A1

15. HMR_1803, EC 1.14.13.15
   3alpha,7alpha,12alpha-trihydroxy-5beta-cholestan-26-al + H+ + NADH <=> 5beta-cholestane-3alpha,7alpha,12alpha,27-tetraol + NAD+  (system)
   Genes: CYP27A1

16. HMR_1802, EC 1.14.13.-
   5beta-cholestan-3alpha,7alpha,12alpha-triol + H+ + NADPH + O2 <=> 5beta-cholestane-3alpha,7alpha,12alpha,27-tetraol + H2O + NADP+  (system)
   Genes: CYP2E1 or CYP27A1

17. HMR_1804, EC 1.14.13.-
   5beta-cholestane-3alpha,7alpha,12alpha,27-tetraol + H+ + NADPH + O2 => 5beta-cholestane-3alpha,7alpha,12alpha,27,27-pentaol + H2O + NADP+  (system)
   Genes: CYP2E1 or CYP27A1

18. Cholestanetriol 26-Monooxygenase, EC 1.14.13.15
   3alpha,7alpha,12alpha-trihydroxy-5beta-cholestan-27-al + H2O <=> 5beta-cholestane-3alpha,7alpha,12alpha,27,27-pentaol  (system)
   Genes: CYP27A1

19. HMR_1806, EC 1.14.13.15
   3alpha,7alpha,12alpha-trihydroxy-5beta-cholestan-27-al + H+ + NADH <=> 5beta-cholestane-3alpha,7alpha,12alpha,27-tetraol + NAD+  (system)
   Genes: CYP27A1

20. HMR_1610, EC 1.14.13.15
   5beta-cholestane-3alpha,7alpha,12alpha,26-tetrol + NADP+ => 3alpha,7alpha,12alpha-trihydroxy-5beta-cholestan-26-al + H+ + NADPH  (system)
   Genes: CYP27A1

21. HMR_1810, EC 1.14.13.67
   5beta-cholestan-3alpha,7alpha,12alpha-triol + H+ + NADPH + O2 => 5beta-cholestane-3alpha,7alpha,12alpha,25-tetrol + H2O + NADP+  (system)
   Genes: CYP3A4

22. HMR_1811, EC 1.14.13.15
   5beta-cholestane-3alpha,7alpha,12alpha,25-tetrol + H+ + NADPH + O2 => 5beta-cholestane-3alpha,7alpha,12alpha,24s,25-pentol + H2O + NADP+  (system)
   Genes: CYP27A1

23. HMR_1813, EC 1.1.1.-
   3alpha,7alpha,12alpha,25-tetrahydroxy-5beta-cholestane-24-one + H+ + NADPH <=> 5beta-cholestane-3alpha,7alpha,12alpha,24s,25-pentol + NADP+  (system)
   Genes: HSD17B14 or HSD3B7 or DHRS2 or HTATIP2 or HSD17B8 or RDH10 or MDH1B or RDH12 or CBR4 or CTBP1 or RDH13 or BDH2 or HSD11B1L or SDR9C7 or SDR16C5 or HSD11B2 or SDR42E2 or SDR42E1 or WWOX or AKR1C1 or ENSG00000196326 or ADH5 or AKR1B10 or HSD17B11 or AKR1C4 or HSD17B8 or HSD17B8 or AKR1B15 or HSD17B8 or HSD17B8 or HSD17B8 or RDH14

24. HMR_1815, EC 1.14.13.67
   5beta-cholestane-3alpha,7alpha,12alpha,25-tetrol + H+ + NADPH + O2 => 5beta-cholestane-3alpha,7alpha,12alpha,23,25-pentol + H2O + NADP+  (system)
   Genes: CYP3A4

25. HMR_1817, EC 1.14.13.67
   5beta-cholestane-3alpha,7alpha,12alpha,25-tetrol + H+ + NADPH + O2 => 5beta-cholestane-3alpha,7alpha,12alpha,24r,25-pentol + H2O + NADP+  (system)
   Genes: CYP3A4

26. HMR_1819, EC 1.14.13.67
   5beta-cholestane-3alpha,7alpha,12alpha,25-tetrol + H+ + NADPH + O2 => 5beta-cholestane-3alpha,7alpha,12alpha,25,27-pentol + H2O + NADP+  (system)
   Genes: CYP3A4

27. HMR_1599, EC 1.1.1.50, 1.1.1.213
   7alpha,12alpha-dihydroxy-5beta-cholestan-3-one + H+ + NADPH => 5beta-cholestan-3alpha,7alpha,12alpha-triol + NADP+  (system)
   Genes: AKR1C2 or AKR1C1 or AKR1C3 or AKR1C4

28. HMR_1590, EC 1.14.13.95
   7alpha-hydroxycholest-4-en-3-one + H+ + NADH + O2 => 7alpha,12alpha-dihydroxycholest-4-en-3-one + H2O + NAD+  (system)
   Genes: CYP8B1

29. HMR_1673, EC 1.3.1.3, 1.3.99.6
   7alpha-hydroxycholest-4-en-3-one + H+ + NADPH => 7alpha-hydroxy-5beta-cholestan-3-one + NADP+  (system)
   Genes: AKR1D1

30. HMR_1676, EC 1.1.1.213, 1.1.1.50
   7alpha-hydroxy-5beta-cholestan-3-one + H+ + NADPH => 5beta-cholestane-3alpha,7alpha-diol + NADP+  (system)
   Genes: AKR1C2 or AKR1C1 or AKR1C3 or AKR1C4

31. Cholestanetriol 26-Monooxygenase, EC 1.14.13.15
   5beta-cholestane-3alpha,7alpha-diol + H+ + NADPH + O2 => 5beta-cholestane-3alpha,7alpha,26-triol + H2O + NADP+  (system)
   Genes: CYP27A1

32. HMR_1684, EC 1.1.1.1
   3alpha,7alpha-dihydroxy-5beta-cholestan-26-al + H+ + NADH <=> 5beta-cholestane-3alpha,7alpha,26-triol + NAD+  (system)
   Genes: ADHFE1 or ADH6 or ADH1A or ADH7 or ADH1B or ADH5 or ADH4 or ADH1C

33. Cholestanetriol 26-Monooxygenase, EC 1.14.13.15
   5beta-cholestane-3alpha,7alpha,26-triol + NADP+ => 3alpha,7alpha-dihydroxy-5beta-cholestan-26-al + H+ + NADPH  (system)
   Genes: CYP27A1

34. HMR_1692, EC 1.2.1.3
   3alpha,7alpha-dihydroxy-5beta-cholestan-26-al + H2O + NAD+ <=> 3alpha,7alpha-dihydroxy-5beta-cholestanate + H+ + NADH  (system)
   Genes: ALDH3A2 or ALDH2 or ALDH1B1 or ALDH9A1 or ALDH7A1

35. HMR_1697, EC 6.2.1.28, 6.2.1.7
   3alpha,7alpha-dihydroxy-5beta-cholestanate + ATP + CoA => 25(R)DHCA-CoA + AMP + PPi  (system)
   Genes: SLC27A5 or SLC27A2

36. HMR_1703, EC 5.1.99.4
   25(R)DHCA-CoA <=> 25(S)DHCA-CoA  (system)
   Genes: AMACR

37. HMR_1704, EC 1.17.99.3
   25(S)DHCA-CoA + O2 => 3alpha,7alpha-dihydroxy-5beta-cholest-24-enoyl-CoA + H2O2  (system)
   Genes: ACOX2

38. 3Alpha, 7Alpha, 12Alpha-Trihydroxy-5Beta-Cholest-24-Enoyl Coenzyme A Hydratase, EC 4.2.1.107
   3alpha,7alpha-dihydroxy-5beta-cholest-24-enoyl-CoA + H2O => (24R,25R)3alpha,7alpha,24-trihydroxy-5beta-cholestanoyl-CoA  (system)
   Genes: HSD17B4

39. HMR_1708, EC 4.2.1.107
   (24R,25R)3alpha,7alpha,24-trihydroxy-5beta-cholestanoyl-CoA + NAD+ => 3alpha,7alpha-dihydroxy-24-oxo-5beta-cholestanoyl coa + H+ + NADH  (system)
   Genes: HSD17B4

40. HMR_1710, EC 2.3.1.176, 2.3.1.154
   3alpha,7alpha-dihydroxy-24-oxo-5beta-cholestanoyl coa + CoA => chenodeoxycholoyl-CoA + propanoyl-CoA  (system)
   Genes: ACAA1 or SCP2 or MYO5B

41. HMR_1716, EC 3.1.2.2
   chenodeoxycholoyl-CoA + H2O => chenodiol + CoA  (system)
   Genes: ACOT7 or ACOT2 or BAAT or ACOT4 or ACOT1 or ACOT6 or ENSG00000205794

42. HMR_1726, EC 6.2.1.7
   AMP + chenodeoxycholoyl-CoA + PPi <=> ATP + chenodiol + CoA  (system)
   Genes: SLC27A5 or SLC27A2

43. HMR_1729, EC 2.8.2.14
   chenodiol + H+ + PAPS => PAP + sulfochenodeoxycholate  (system)
   Genes: SULT2A1

44. HMR_1843, EC 2.8.2.14
   PAPS + taurolithocholate <=> PAP + sulfotaurolithocholate  (system)
   Genes: SULT2A1

45. HMR_1730, EC 3.1.6.2
   H2O + sulfochenodeoxycholate => chenodiol + H+ + sulfate  (system)
   Genes: STS

46. HMR_1720, EC 2.3.1.65
   chenodeoxycholoyl-CoA + taurine => CoA + taurochenodeoxycholate  (system)
   Genes: BAAT

47. HMR_1722, EC 2.3.1.65
   chenodeoxycholoyl-CoA + glycine => CoA + glycochenodeoxycholate  (system)
   Genes: BAAT

48. HMR_1693, EC 1.14.13.15
   3alpha,7alpha-dihydroxy-5beta-cholestan-26-al + H+ + NADPH + O2 => 3alpha,7alpha-dihydroxy-5beta-cholestanate + H2O + NADP+  (system)
   Genes: CYP27A1

49. HMR_1687, EC 1.14.13.15
   5beta-cholestane-3alpha,7alpha-diol + H+ + NADPH + O2 => 5beta-cholestane-3alpha,7alpha,27-triol + H2O + NADP+  (system)
   Genes: CYP27A1

50. HMR_1689, EC 1.14.13.15
   5beta-cholestane-3alpha,7alpha,27-triol + NAD+ => 3alpha,7alpha-dihydroxy-5beta-cholestan-27-al + H+ + NADH  (system)
   Genes: CYP27A1

51. HMR_1691, EC 1.14.13.15
   3alpha,7alpha-dihydroxy-5beta-cholestan-27-al + H2O + NADP+ => 3alpha,7alpha-dihydroxy-5beta-cholestanate + H+ + NADPH  (system)
   Genes: CYP27A1

52. HMR_1678, EC 1.1.1.50
   7alpha-hydroxy-5beta-cholestan-3-one + H+ + NADH => 5beta-cholestane-3alpha,7alpha-diol + NAD+  (system)
   Genes: AKR1C4

53. HMR_1585, EC 1.1.1.181
   7alpha-hydroxycholesterol + NADP+ => 7alpha-hydroxycholest-4-en-3-one + H+ + NADPH  (system)
   Genes: HSD3B7

54. Cholesterol 24-Hydroxylase, EC 1.14.13.98
   cholesterol + H+ + NADPH + O2 => 24-hydroxycholesterol + H2O + NADP+  (system)
   Genes: CYP46A1

55. 24-Hydroxycholesterol 7Alpha-Hydroxylase, EC 1.14.13.99
   24-hydroxycholesterol + H+ + NADPH + O2 => cholest-5-ene-3beta,7alpha,24(S)-triol + H2O + NADP+  (system)
   Genes: CYP39A1

56. Cholest-5-Ene-3Beta, 7Alpha-Diol 3Beta-Dehydrogenase, EC 1.1.1.181
   cholest-5-ene-3beta,7alpha,24(S)-triol + NAD+ => 4-cholesten-7alpha,24(S)-diol-3-one + H+ + NADH  (system)
   Genes: HSD3B7

57. 7Alpha-Hydroxycholest-4-En-3-One 12Alpha-Hydroxylase, EC 1.14.13.95
   4-cholesten-7alpha,24(S)-diol-3-one + H+ + NADPH + O2 => 4-cholesten-7alpha,12alpha,24(S)-triol-3-one + H2O + NADP+  (system)
   Genes: CYP8B1

58. Delta4-3-Oxosteroid 5Beta-Reductase, EC 1.3.1.3
   4-cholesten-7alpha,12alpha,24(S)-triol-3-one + H+ + NADPH => 5beta-cholestan-7alpha,12alpha,24(S)-triol-3-one + NADP+  (system)
   Genes: AKR1D1

59. 3Alpha-Hydroxysteroid 3-Dehydrogenase (Si-Specific), EC 1.1.1.50
   5beta-cholestan-7alpha,12alpha,24(S)-triol-3-one + H+ + NADPH => 5beta-cholestan-3alpha,7alpha,12alpha,24(S)-tetrol + NADP+  (system)
   Genes: AKR1C4

60. Cholestanetriol 26-Monooxygenase, EC 1.14.13.15
   5beta-cholestan-3alpha,7alpha,12alpha,24(S)-tetrol + H+ + NADPH + O2 => 5beta-cholestan-3alpha,7alpha,12alpha,24(S),27-pentol + H2O + NADP+  (system)
   Genes: CYP27A1

61. Cholestanetriol 26-Monooxygenase, EC 1.14.13.15
   5beta-cholestan-3alpha,7alpha,12alpha,24(S),27-pentol + NADPH + O2 => 3alpha,7alpha,12alpha,24(S)-tetrahydroxy-5beta-cholestan-27-al + H+ + H2O + NADP+  (system)
   Genes: CYP27A1

62. Cholestanetriol 26-Monooxygenase, EC 1.14.13.15
   3alpha,7alpha,12alpha,24(S)-tetrahydroxy-5beta-cholestan-27-al + 3 H+ + NADPH + O2 => H2O + NADP+ + tetraHCA  (system)
   Genes: CYP27A1

63. Cholate Coenzyme A Ligase, EC 6.2.1.7
   ATP + CoA + tetraHCA => 25(R)TetraHCA-CoA + AMP + H2O + PPi  (system)
   Genes: SLC27A5 or SLC27A2

64. Alpha-Methylacyl Coenzyme A Racemase, EC 5.1.99.4
   25(R)TetraHCA-CoA => (24R,25R)3alpha,7alpha,12alpha,24-tetrahydroxy-5beta-cholestanoyl-CoA  (system)
   Genes: AMACR

65. HMR_1646, EC 1.1.1.35, 1.1.1.211
   (24R,25R)3alpha,7alpha,12alpha,24-tetrahydroxy-5beta-cholestanoyl-CoA + NAD+ => 3alpha,7alpha,12alpha-trihydroxy-5beta-24-oxocholestanoyl-CoA + H+ + NADH  (system)
   Genes: EHHADH or HSD17B4

66. HMR_1652, EC 2.3.1.16, 2.3.1.176
   3alpha,7alpha,12alpha-trihydroxy-5beta-24-oxocholestanoyl-CoA + CoA => choloyl-CoA + propanoyl-CoA  (system)
   Genes: ACAA1 or SCP2 or MYO5B

67. HMR_1660, EC 3.1.2.27
   choloyl-CoA + H2O => cholate + CoA  (system)
   Genes: ACOT8

68. HMR_1830, EC 1.14.13.17
   cholate + H2O + NADP+ => 3alpha,12alpha-dihydroxy-5beta-cholanate + H+ + NADPH + O2  (system)
   Genes: CYP7A1

69. HMR_1832, EC 6.2.1.7
   3alpha,12alpha-dihydroxy-5beta-cholanate + ATP + CoA <=> AMP + deoxycholoyl-CoA + PPi  (system)
   Genes: SLC27A5 or SLC27A2

70. HMR_1835, EC 2.3.1.65
   CoA + taurodeoxycholate <=> deoxycholoyl-CoA + taurine  (system)
   Genes: BAAT

71. HMR_1667, EC 2.3.1.65
   choloyl-CoA + taurine => CoA + taurocholate  (system)
   Genes: BAAT

72. HMR_1841, EC 2.3.1.65, 6.2.1.-
   AMP + PPi + taurolithocholate <=> ATP + lithocholate + taurine  (system)
   Genes: BAAT

73. Lithocholic acid 1beta-hydroxylase, EC 1.14.13.97
   H+ + lithocholate + NADPH + O2 => H2O + hyodeoxycholate + NADP+  (system)
   Genes: CYP3A4

74. HMR_1839, EC 1.14.13.95
   H+ + lithocholate + NADPH + O2 => 3alpha,12alpha-dihydroxy-5beta-cholanate + H2O + NADP+  (system)
   Genes: CYP8B1

75. Glycodeoxycholate Amidohydrolase, EC 3.5.1.24
   3alpha,12alpha-dihydroxy-5beta-cholanate + glycine <=> glycodeoxycholate + H2O  (system)

76. HMR_1844, EC 2.3.1.65, 6.2.1.-
   AMP + glycolithocholate + PPi <=> ATP + glycine + lithocholate  (system)
   Genes: BAAT

77. HMR_1670, EC 2.3.1.65
   choloyl-CoA + glycine => CoA + glycocholate  (system)
   Genes: BAAT

78. HMR_3911, EC 1.8.1.3
   H+ + NADH + taurine <=> H2O + hypotaurine + NAD+  (system)

79. HMR_4679, EC 1.13.11.19
   cysteamine + O2 <=> hypotaurine  (system)
   Genes: ADO

80. HMR_8759
   2 hypotaurine + O2 => 2 taurine  (system)

81. Delta4-3-Oxosteroid 5Beta-Reductase, EC 1.3.1.3
   4-cholesten-7alpha,24(S)-diol-3-one + H+ + NADPH => 5beta-cholestan-7alpha,24(S)-diol-3-one + NADP+  (system)
   Genes: AKR1D1

82. 3Alpha-Hydroxysteroid 3-Dehydrogenase (Si-Specific), EC 1.1.1.50
   5beta-cholestan-7alpha,24(S)-diol-3-one + H+ + NADPH => 5beta-cholestan-3alpha,7alpha,24(S)-triol + NADP+  (system)
   Genes: AKR1C4

83. Cholestanetriol 26-Monooxygenase, EC 1.14.13.15
   5beta-cholestan-3alpha,7alpha,24(S)-triol + H+ + NADPH + O2 => 5beta-cholestan-3alpha,7alpha,24(S),27-tetrol + H2O + NADP+  (system)
   Genes: CYP27A1

84. Cholestanetriol 26-Monooxygenase, EC 1.14.13.15
   5beta-cholestan-3alpha,7alpha,24(S),27-tetrol + NADPH + O2 => 3alpha,7alpha,24(S)-trihydroxy-5beta-cholestan-27-al + H+ + H2O + NADP+  (system)
   Genes: CYP27A1

85. Cholestanetriol 26-Monooxygenase, EC 1.14.13.15
   3alpha,7alpha,24(S)-trihydroxy-5beta-cholestan-27-al + H+ + NADPH + O2 => 3,7,24THCA + H2O + NADP+  (system)
   Genes: CYP27A1

86. Cholate Coenzyme A Ligase, EC 6.2.1.7
   3,7,24THCA + ATP + CoA + 2 H+ => 3,7,24THCA-CoA + AMP + H2O + PPi  (system)
   Genes: SLC27A5 or SLC27A2

87. Alpha-Methylacyl Coenzyme A Racemase, EC 5.1.99.4
   3,7,24THCA-CoA => (24R,25R)3alpha,7alpha,24-trihydroxy-5beta-cholestanoyl-CoA  (system)
   Genes: AMACR

88. Cholestanetriol 26-Monooxygenase, EC 1.14.13.15
   cholesterol + H+ + NADPH + O2 => 27-hydroxycholesterol + H2O + NADP+  (system)
   Genes: CYP27A1

89. 25/26-Hydroxycholesterol 7Alpha-Hydroxylase, EC 1.14.13.100
   27-hydroxycholesterol + H+ + NADPH + O2 => cholest-5-ene-3beta,7alpha,27-triol + H2O + NADP+  (system)
   Genes: CYP7B1

90. Cholest-5-Ene-3Beta, 7Alpha-Diol 3Beta-Dehydrogenase, EC 1.1.1.181
   cholest-5-ene-3beta,7alpha,27-triol + NAD+ => 4-cholesten-7alpha,27-diol-3-one + H+ + NADH  (system)
   Genes: HSD3B7

91. 7Alpha-Hydroxycholest-4-En-3-One 12Alpha-Hydroxylase, EC 1.14.13.95
   4-cholesten-7alpha,27-diol-3-one + H+ + NADPH + O2 => 4-cholesten-7alpha,12alpha,27-triol-3-one + H2O + NADP+  (system)
   Genes: CYP8B1

92. Delta4-3-Oxosteroid 5Beta-Reductase, EC 1.3.1.3
   4-cholesten-7alpha,12alpha,27-triol-3-one + H+ + NADPH => 5beta-cholestan-7alpha,12alpha,27-triol-3-one + NADP+  (system)
   Genes: AKR1D1

93. 3Alpha-Hydroxysteroid 3-Dehydrogenase (Si-Specific), EC 1.1.1.50
   5beta-cholestan-7alpha,12alpha,27-triol-3-one + H+ + NADPH => 5beta-cholestane-3alpha,7alpha,12alpha,26-tetrol + NADP+  (system)
   Genes: AKR1C4

94. Delta4-3-Oxosteroid 5Beta-Reductase, EC 1.3.1.3
   4-cholesten-7alpha,27-diol-3-one + H+ + NADPH => 5beta-cholestan-7alpha,27-diol-3-one + NADP+  (system)
   Genes: AKR1D1

95. 3Alpha-Hydroxysteroid 3-Dehydrogenase (Si-Specific), EC 1.1.1.50
   5beta-cholestan-7alpha,27-diol-3-one + H+ + NADPH => 5beta-cholestane-3alpha,7alpha,26-triol + NADP+  (system)
   Genes: AKR1C4

96. HMR_1800, EC 1.14.13.15
   cholest-5-ene-3beta,7alpha,27-triol + NADPH + O2 => 3beta,7alpha-dihydroxy-5-cholestenoate + H+ + H2O + NADP+  (system)
   Genes: CYP27A1

97. HMR_1796, EC 1.14.13.15
   3beta,7alpha-dihydroxy-5-cholestenoate + NADP+ => 7alpha-hydroxy-3-oxo-4-cholestenoic acid + H+ + NADPH  (system)
   Genes: CYP27A1

98. HMR_1776, EC 1.14.99.38
   cholesterol + H+ + NADPH + O2 => 25-hydroxycholesterol + H2O + NADP+  (system)
   Genes: CH25H

99. HMR_1777, EC 1.14.13.100
   25-hydroxycholesterol + H+ + NADPH + O2 => cholest-5-ene-3beta,7alpha,25-triol + H2O + NADP+  (system)
   Genes: CYP7B1

100. HMR_1778
   7alpha,25-dihydroxy-4-cholesten-3-one + H+ + NADH <=> cholest-5-ene-3beta,7alpha,25-triol + NAD+  (system)

101. Cholesterol 25-Hydroxylase, EC 1.14.99.38
   cholesterol + H+ + NADPH + O2 => 20-hydroxycholesterol + H2O + NADP+  (system)
   Genes: CH25H

102. 3Beta-Hydroxy-Delta5-Steroid Dehydrogenase, EC 1.1.1.145, 5.3.3.1
   20-hydroxycholesterol + NAD+ => 7alpha-hydroxycholest-4-en-3-one + H+ + NADH  (system)
   Genes: HSD3B1 or HSD3B2

103. HMR_1784, EC 1.14.99.38
   cholesterol + H+ + NADPH + O2 => 26-hydroxycholesterol + H2O + NADP+  (system)
   Genes: CH25H

104. HMR_1787
   26-hydroxycholesterol + NAD+ => 7alpha-hydroxycholest-4-en-3-one + H+ + NADH  (system)

105. HMR_1790, EC 1.14.13.15
   26-hydroxycholesterol + NADP+ <=> 3beta-hydroxy-5-cholestenal + H+ + NADPH  (system)
   Genes: CYP27A1

106. HMR_1792, EC 1.14.13.15
   3beta-hydroxy-5-cholestenal + H2O + NADP+ <=> 3beta-hydroxy-5-cholestene-27-oate + H+ + NADPH  (system)
   Genes: CYP27A1

107. HMR_1794, EC 1.14.13.15
   3beta-hydroxy-5-cholestene-27-oate + H+ + NADPH + O2 => 3beta,7alpha-dihydroxy-5-cholestenoate + H2O + NADP+  (system)
   Genes: CYP27A1

108. HMR_1797, EC 1.14.13.-
   26-hydroxycholesterol + H+ + NADPH + O2 => cholest-5-ene-3beta,7alpha,27-triol + H2O + NADP+  (system)
   Genes: CYP2E1 or CYP27A1

109. HMR_1846, EC 2.8.2.14
   glycolithocholate + PAPS => H+ + PAP + sulfoglycolithocholate  (system)
   Genes: SULT2A1

110. HMR_3908, EC 1.13.11.20
   cysteine + O2 => 3-sulfinoalanine  (system)
   Genes: CDO1

111. HMR_3910, EC 4.1.1.15, 4.1.1.29
   3-sulfinoalanine => CO2 + hypotaurine  (system)
   Genes: GAD1 or GAD2 or CSAD

112. HMR_8063
   2 3-sulfinoalanine + O2 => 2 L-cysteate  (system)

113. HMR_8065, EC 4.1.1.15, 4.1.1.29
   L-cysteate => CO2 + taurine  (system)
   Genes: GAD1 or GAD2 or CSAD

Subsystem: Bile acid biosynthesis